Transport, Lysosomal in Mus musculus
Subsystem of Mus musculus (cnapy-org/metabolic-pathway-maps), a genome-scale metabolic model of Mus musculus. It holds 72 reactions and 25 genes.

- 10fthf5glu c [cytosol] -> 10fthf5glu c [lysosome]. 5-glutamyl-10FTHF transport, lysosomal, no gene assigned.
- 10fthf6glu c [cytosol] -> 10fthf6glu c [lysosome]. 6-glutamyl-10FTHF transport, lysosomal, no gene assigned.
- 10fthf7glu c [cytosol] -> 10fthf7glu c [lysosome]. 7-glutamyl-10FTHF transport, lysosomal, no gene assigned.
- 10-Formyltetrahydrofolate [cytosol] <-> 10-Formyltetrahydrofolate [lysosome]. 10-Formyltetrahydrofolate lysosomal transport via diffusion, no gene assigned.
- 5dhf c [cytosol] -> 5dhf c [lysosome]. 5-glutamyl-DHF transport, lysosomal, no gene assigned.
- 5thf c [cytosol] -> 5thf c [lysosome]. 5-glutamyl-THF transport, lysosomal, no gene assigned.
- 6dhf c [cytosol] -> 6dhf c [lysosome]. 6-glutamyl-DHF transport, lysosomal, no gene assigned.
- 6thf c [cytosol] -> 6thf c [lysosome]. 6-glutamyl-THF transport, lysosomal, no gene assigned.
- 7dhf c [cytosol] -> 7dhf c [lysosome]. 7-glutamyl-DHF transport, lysosomal, no gene assigned.
- 7thf c [cytosol] -> 7thf c [lysosome]. 7-glutamyl-THF transport, lysosomal, no gene assigned.
- 4-Aminobutanoate [lysosome] + H+ [lysosome] <-> 4-Aminobutanoate [cytosol] + H+ [cytosol]. 4-aminobutyrate reversible transport in via proton symport (lysosome), encoded by Slc36a1.
- Acgagbside hs c [cytosol] <-> Acgagbside hs c [lysosome]. Acgagbside hs intracellular transport, no gene assigned.
- N-Acetyl-D-galactosamine [lysosome] -> N-Acetyl-D-galactosamine [cytosol]. N-acetyl-galactosamine lysosomal efflux, no gene assigned.
- N-Acetyl-D-glucosamine [lysosome] -> N-Acetyl-D-glucosamine [cytosol]. N-acetyl-glucosamine lysosomal efflux, no gene assigned.
- Acgbgbside hs c [cytosol] <-> Acgbgbside hs c [lysosome]. Acgbgbside hs intracellular transport, no gene assigned.
- N-Acetylneuraminate [cytosol] + H+ [cytosol] <-> N-Acetylneuraminate [lysosome] + H+ [lysosome]. N-acetylneuraminate transport into lysososme, encoded by Slc17a5.
- Adenine [lysosome] <-> Adenine [cytosol]. Adenine facilated transport from lysosome, encoded by Slc29a3.
- Adenosine [lysosome] <-> Adenosine [cytosol]. Adenosine facilated transport from lysosome, encoded by Slc29a3.
- L-Alanine [lysosome] + H+ [lysosome] <-> L-Alanine [cytosol] + H+ [cytosol]. L-alanine reversible transport via proton symport (lysosome), encoded by Slc36a1.
- ATP [cytosol] + H2O [cytosol] + 3 H+ [cytosol] -> ADP [cytosol] + 4 H+ [lysosome] + Phosphate [cytosol]. V-type ATPase, H+ transporting, lysosomal (EC 3.6.3.14), encoded by ((Tcirg1 and Atp6v0c and Atp6v0b and Atp6v0e and Atp6v0d2) or (Atp6v0d2 and Atp6v0c and Atp6v0b and Atp6v0e and Atp6v0a2) or (Tcirg1 and Atp6v0c and Atp6v0b and Atp6v0e and Atp6v0d2) or (Atp6v0d2 and Atp6v0c and Atp6v0b and Atp6v0e and Atp6v0a4) or (Atp6v0a4 and Atp6v0c and Atp6v0b and Atp6v0e and Atp6v0d2) or (Atp6v0a1 and Atp6v0c and Atp6v0b and Atp6v0e and Atp6v0d2) or (Atp6v0e and Atp6v0c and Atp6v0b and Atp6v0a4 and Atp6v0d2) or (Atp6v0e and Atp6v0c and Atp6v0b and Atp6v0a4 and Atp6v0d1) or (Atp6v0a1 and Atp6v0c and Atp6v0b and Atp6v0e and Atp6v0d1) or (Tcirg1 and Atp6v0c and Atp6v0b and Atp6v0e and Atp6v0d1) or (Atp6v0d1 and Atp6v0c and Atp6v0b and Atp6v0e and Atp6v0a2) or (Atp6v0a4 and Atp6v0c and Atp6v0b and Atp6v0e and Atp6v0d1) or (Atp6v0d1 and Atp6v0c and Atp6v0b and Atp6v0e and Atp6v0a4) or (Tcirg1 and Atp6v0c and Atp6v0b and Atp6v0e and Atp6v0d1)) and ((Atp6v1a and Atp6v1e1 and Atp6v1g2 and Atp6v1d and Atp6v1h and Atp6v1f and Atp6v1c1 and Atp6v1b2) or (Atp6v1b2 and Atp6v1a and Atp6v1g3 and Atp6v1d and Atp6v1f and Atp6v1e1 and Atp6v1h and Atp6v1c1) or (Atp6v1g3 and Atp6v1h and Atp6v1c2 and Atp6v1d and Atp6v1f and Atp6v1a and Atp6v1e2 and Atp6v1b2) or (Atp6v1a and Atp6v1c2 and Atp6v1f and Atp6v1d and Atp6v1h and Atp6v1e1 and Atp6v1b1 and Atp6v1g3) or (Atp6v1a and Atp6v1c1 and Atp6v1f and Atp6v1d and Atp6v1h and Atp6v1e1 and Atp6v1b1 and Atp6v1g3) or (Atp6v1e2 and Atp6v1a and Atp6v1c2 and Atp6v1d and Atp6v1f and Atp6v1b1 and Atp6v1h and Atp6v1g3) or (Atp6v1e2 and Atp6v1b1 and Atp6v1f and Atp6v1d and Atp6v1h and Atp6v1c1 and Atp6v1a and Atp6v1g3) or (Atp6v1g3 and Atp6v1a and Atp6v1f and Atp6v1d and Atp6v1h and Atp6v1c2 and Atp6v1e2 and Atp6v1b2) or (Atp6v1h and Atp6v1e1 and Atp6v1c2 and Atp6v1d and Atp6v1f and Atp6v1g2 and Atp6v1a and Atp6v1b2) or (Atp6v1g1 and Atp6v1a and Atp6v1c1 and Atp6v1d and Atp6v1f and Atp6v1b1 and Atp6v1h and Atp6v1e2) or (Atp6v1b2 and Atp6v1e1 and Atp6v1g1 and Atp6v1d and Atp6v1f and Atp6v1h and Atp6v1a and Atp6v1c1) or (Atp6v1a and Atp6v1h and Atp6v1g3 and Atp6v1d and Atp6v1f and Atp6v1e2 and Atp6v1c1 and Atp6v1b2) or (Atp6v1h and Atp6v1c1 and Atp6v1f and Atp6v1d and Atp6v1g2 and Atp6v1e1 and Atp6v1a and Atp6v1b2) or (Atp6v1c1 and Atp6v1a and Atp6v1f and Atp6v1d and Atp6v1h and Atp6v1g2 and Atp6v1e2 and Atp6v1b2) or (Atp6v1a and Atp6v1e2 and Atp6v1g2 and Atp6v1d and Atp6v1f and Atp6v1b1 and Atp6v1h and Atp6v1c1) or (Atp6v1a and Atp6v1g2 and Atp6v1f and Atp6v1d and Atp6v1h and Atp6v1e1 and Atp6v1b1 and Atp6v1c1) or (Atp6v1a and Atp6v1e1 and Atp6v1g2 and Atp6v1d and Atp6v1f and Atp6v1h and Atp6v1c1 and Atp6v1b2) or (Atp6v1e2 and Atp6v1g2 and Atp6v1f and Atp6v1d and Atp6v1h and Atp6v1c1 and Atp6v1a and Atp6v1b2) or (Atp6v1a and Atp6v1e1 and Atp6v1g1 and Atp6v1d and Atp6v1f and Atp6v1h and Atp6v1c1 and Atp6v1b2) or (Atp6v1a and Atp6v1c2 and Atp6v1f and Atp6v1d and Atp6v1g2 and Atp6v1e1 and Atp6v1b1 and Atp6v1h) or (Atp6v1g3 and Atp6v1c1 and Atp6v1f and Atp6v1d and Atp6v1h and Atp6v1e1 and Atp6v1a and Atp6v1b2) or (Atp6v1a and Atp6v1h and Atp6v1f and Atp6v1d and Atp6v1g2 and Atp6v1e2 and Atp6v1c1 and Atp6v1b2) or (Atp6v1h and Atp6v1c1 and Atp6v1g3 and Atp6v1d and Atp6v1f and Atp6v1e1 and Atp6v1a and Atp6v1b2) or (Atp6v1b2 and Atp6v1a and Atp6v1g3 and Atp6v1d and Atp6v1f and Atp6v1e1 and Atp6v1h and Atp6v1c1) or (Atp6v1h and Atp6v1e1 and Atp6v1f and Atp6v1d and Atp6v1g2 and Atp6v1b1 and Atp6v1a and Atp6v1c1) or (Atp6v1h and Atp6v1e1 and Atp6v1c2 and Atp6v1d and Atp6v1f and Atp6v1g3 and Atp6v1a and Atp6v1b2) or (Atp6v1b1 and Atp6v1c1 and Atp6v1f and Atp6v1d and Atp6v1h and Atp6v1e1 and Atp6v1g2 and Atp6v1a) or (Atp6v1a and Atp6v1e2 and Atp6v1c2 and Atp6v1d and Atp6v1f and Atp6v1g1 and Atp6v1h and Atp6v1b2) or (Atp6v1c1 and Atp6v1h and Atp6v1f and Atp6v1d and Atp6v1g2 and Atp6v1b1 and Atp6v1e1 and Atp6v1a) or (Atp6v1h and Atp6v1b1 and Atp6v1e1 and Atp6v1d and Atp6v1f and Atp6v1c2 and Atp6v1a and Atp6v1g1) or (Atp6v1a and Atp6v1c1 and Atp6v1f and Atp6v1d and Atp6v1h and Atp6v1e1 and Atp6v1b1 and Atp6v1g1) or (Atp6v1e2 and Atp6v1c1 and Atp6v1f and Atp6v1d and Atp6v1h and Atp6v1g3 and Atp6v1a and Atp6v1b2) or (Atp6v1h and Atp6v1c1 and Atp6v1g2 and Atp6v1d and Atp6v1f and Atp6v1e1 and Atp6v1a and Atp6v1b2) or (Atp6v1e2 and Atp6v1a and Atp6v1f and Atp6v1d and Atp6v1h and Atp6v1c2 and Atp6v1g1 and Atp6v1b2) or (Atp6v1e1 and Atp6v1b1 and Atp6v1g3 and Atp6v1d and Atp6v1f and Atp6v1c2 and Atp6v1h and Atp6v1a) or (Atp6v1b2 and Atp6v1e1 and Atp6v1g3 and Atp6v1d and Atp6v1f and Atp6v1h and Atp6v1a and Atp6v1c1) or (Atp6v1c1 and Atp6v1g1 and Atp6v1a and Atp6v1d and Atp6v1f and Atp6v1h and Atp6v1e2 and Atp6v1b2) or (Atp6v1a and Atp6v1h and Atp6v1g1 and Atp6v1d and Atp6v1f and Atp6v1e2 and Atp6v1c1 and Atp6v1b2) or (Atp6v1a and Atp6v1b1 and Atp6v1g2 and Atp6v1d and Atp6v1f and Atp6v1c2 and Atp6v1e1 and Atp6v1h) or (Atp6v1e2 and Atp6v1a and Atp6v1f and Atp6v1d and Atp6v1g2 and Atp6v1c1 and Atp6v1h and Atp6v1b2) or (Atp6v1e2 and Atp6v1a and Atp6v1g3 and Atp6v1d and Atp6v1f and Atp6v1b1 and Atp6v1h and Atp6v1c1) or (Atp6v1a and Atp6v1e1 and Atp6v1g2 and Atp6v1d and Atp6v1h and Atp6v1f and Atp6v1b1 and Atp6v1c1) or (Atp6v1a and Atp6v1e2 and Atp6v1g2 and Atp6v1d and Atp6v1f and Atp6v1c2 and Atp6v1h and Atp6v1b2) or (Atp6v1e2 and Atp6v1c2 and Atp6v1f and Atp6v1d and Atp6v1h and Atp6v1g2 and Atp6v1a and Atp6v1b2) or (Atp6v1a and Atp6v1h and Atp6v1b1 and Atp6v1d and Atp6v1f and Atp6v1g3 and Atp6v1e1 and Atp6v1c1) or (Atp6v1g1 and Atp6v1a and Atp6v1e1 and Atp6v1d and Atp6v1f and Atp6v1c2 and Atp6v1h and Atp6v1b2) or (Atp6v1g3 and Atp6v1c2 and Atp6v1f and Atp6v1d and Atp6v1h and Atp6v1e1 and Atp6v1a and Atp6v1b2) or (Atp6v1b2 and Atp6v1e1 and Atp6v1g3 and Atp6v1d and Atp6v1f and Atp6v1h and Atp6v1a and Atp6v1c1) or (Atp6v1a and Atp6v1e1 and Atp6v1b1 and Atp6v1d and Atp6v1f and Atp6v1g2 and Atp6v1c1 and Atp6v1h) or (Atp6v1h and Atp6v1b1 and Atp6v1e1 and Atp6v1d and Atp6v1f and Atp6v1c1 and Atp6v1a and Atp6v1g1) or (Atp6v1a and Atp6v1h and Atp6v1c2 and Atp6v1d and Atp6v1f and Atp6v1g1 and Atp6v1e1 and Atp6v1b2) or (Atp6v1e2 and Atp6v1c2 and Atp6v1f and Atp6v1d and Atp6v1g2 and Atp6v1h and Atp6v1a and Atp6v1b2) or (Atp6v1c1 and Atp6v1a and Atp6v1f and Atp6v1d and Atp6v1h and Atp6v1e1 and Atp6v1g1 and Atp6v1b2) or (Atp6v1e2 and Atp6v1b1 and Atp6v1f and Atp6v1d and Atp6v1h and Atp6v1c2 and Atp6v1a and Atp6v1g3) or (Atp6v1c1 and Atp6v1e2 and Atp6v1a and Atp6v1d and Atp6v1f and Atp6v1h and Atp6v1g3 and Atp6v1b2) or (Atp6v1e2 and Atp6v1a and Atp6v1g3 and Atp6v1d and Atp6v1f and Atp6v1c1 and Atp6v1h and Atp6v1b2) or (Atp6v1e1 and Atp6v1b1 and Atp6v1g2 and Atp6v1d and Atp6v1f and Atp6v1c2 and Atp6v1h and Atp6v1a) or (Atp6v1a and Atp6v1e1 and Atp6v1g3 and Atp6v1d and Atp6v1f and Atp6v1h and Atp6v1c1 and Atp6v1b2) or (Atp6v1e2 and Atp6v1a and Atp6v1g2 and Atp6v1d and Atp6v1f and Atp6v1c2 and Atp6v1h and Atp6v1b2) or (Atp6v1c1 and Atp6v1h and Atp6v1f and Atp6v1d and Atp6v1g2 and Atp6v1a and Atp6v1e2 and Atp6v1b2) or (Atp6v1g1 and Atp6v1b1 and Atp6v1f and Atp6v1d and Atp6v1h and Atp6v1e1 and Atp6v1a and Atp6v1c1) or (Atp6v1a and Atp6v1h and Atp6v1g2 and Atp6v1d and Atp6v1f and Atp6v1c2 and Atp6v1e1 and Atp6v1b2) or (Atp6v1c1 and Atp6v1e1 and Atp6v1f and Atp6v1d and Atp6v1h and Atp6v1g3 and Atp6v1a and Atp6v1b2) or (Atp6v1g1 and Atp6v1a and Atp6v1c2 and Atp6v1d and Atp6v1f and Atp6v1b1 and Atp6v1h and Atp6v1e2) or (Atp6v1a and Atp6v1h and Atp6v1g3 and Atp6v1d and Atp6v1f and Atp6v1c2 and Atp6v1e1 and Atp6v1b2) or (Atp6v1g1 and Atp6v1c1 and Atp6v1f and Atp6v1d and Atp6v1h and Atp6v1e1 and Atp6v1a and Atp6v1b2) or (Atp6v1c1 and Atp6v1g2 and Atp6v1f and Atp6v1d and Atp6v1h and Atp6v1e1 and Atp6v1a and Atp6v1b2) or (Atp6v1a and Atp6v1e2 and Atp6v1g3 and Atp6v1d and Atp6v1f and Atp6v1b1 and Atp6v1h and Atp6v1c1) or (Atp6v1h and Atp6v1b1 and Atp6v1f and Atp6v1d and Atp6v1g2 and Atp6v1c2 and Atp6v1e2 and Atp6v1a) or (Atp6v1e1 and Atp6v1b1 and Atp6v1f and Atp6v1d and Atp6v1g2 and Atp6v1c2 and Atp6v1h and Atp6v1a) or (Atp6v1g3 and Atp6v1b1 and Atp6v1f and Atp6v1d and Atp6v1h and Atp6v1e1 and Atp6v1a and Atp6v1c1) or (Atp6v1a and Atp6v1g2 and Atp6v1f and Atp6v1d and Atp6v1h and Atp6v1e1 and Atp6v1c2 and Atp6v1b2) or (Atp6v1e2 and Atp6v1a and Atp6v1g2 and Atp6v1d and Atp6v1f and Atp6v1b1 and Atp6v1h and Atp6v1c1) or (Atp6v1a and Atp6v1e1 and Atp6v1f and Atp6v1d and Atp6v1h and Atp6v1g3 and Atp6v1c1 and Atp6v1b2) or (Atp6v1a and Atp6v1g3 and Atp6v1b1 and Atp6v1d and Atp6v1f and Atp6v1e2 and Atp6v1h and Atp6v1c1) or (Atp6v1a and Atp6v1b1 and Atp6v1g3 and Atp6v1d and Atp6v1f and Atp6v1c2 and Atp6v1e1 and Atp6v1h) or (Atp6v1a and Atp6v1e1 and Atp6v1f and Atp6v1d and Atp6v1h and Atp6v1g3 and Atp6v1b1 and Atp6v1c1) or (Atp6v1c1 and Atp6v1g3 and Atp6v1b1 and Atp6v1d and Atp6v1f and Atp6v1e2 and Atp6v1h and Atp6v1a) or (Atp6v1c1 and Atp6v1h and Atp6v1g2 and Atp6v1d and Atp6v1f and Atp6v1a and Atp6v1e2 and Atp6v1b2) or (Atp6v1h and Atp6v1b1 and Atp6v1g2 and Atp6v1d and Atp6v1f and Atp6v1c2 and Atp6v1e2 and Atp6v1a) or (Atp6v1a and Atp6v1g3 and Atp6v1c2 and Atp6v1d and Atp6v1f and Atp6v1b1 and Atp6v1e1 and Atp6v1h) or (Atp6v1a and Atp6v1h and Atp6v1c2 and Atp6v1d and Atp6v1f and Atp6v1g3 and Atp6v1e1 and Atp6v1b2) or (Atp6v1h and Atp6v1e2 and Atp6v1c2 and Atp6v1d and Atp6v1f and Atp6v1b1 and Atp6v1g3 and Atp6v1a) or (Atp6v1a and Atp6v1c1 and Atp6v1g2 and Atp6v1d and Atp6v1h and Atp6v1f and Atp6v1b1 and Atp6v1e2) or (Atp6v1e2 and Atp6v1a and Atp6v1f and Atp6v1d and Atp6v1g2 and Atp6v1b1 and Atp6v1h and Atp6v1c1) or (Atp6v1h and Atp6v1e1 and Atp6v1g3 and Atp6v1d and Atp6v1f and Atp6v1c2 and Atp6v1a and Atp6v1b2) or (Atp6v1a and Atp6v1e1 and Atp6v1f and Atp6v1d and Atp6v1h and Atp6v1g3 and Atp6v1c2 and Atp6v1b2) or (Atp6v1a and Atp6v1h and Atp6v1f and Atp6v1d and Atp6v1g2 and Atp6v1b1 and Atp6v1e1 and Atp6v1c1) or (Atp6v1a and Atp6v1c2 and Atp6v1f and Atp6v1d and Atp6v1h and Atp6v1g2 and Atp6v1b1 and Atp6v1e2) or (Atp6v1h and Atp6v1c1 and Atp6v1g1 and Atp6v1d and Atp6v1f and Atp6v1e1 and Atp6v1a and Atp6v1b2) or (Atp6v1c1 and Atp6v1e2 and Atp6v1g3 and Atp6v1d and Atp6v1f and Atp6v1b1 and Atp6v1h and Atp6v1a) or (Atp6v1e2 and Atp6v1a and Atp6v1c1 and Atp6v1d and Atp6v1f and Atp6v1g2 and Atp6v1h and Atp6v1b2) or (Atp6v1b1 and Atp6v1e1 and Atp6v1g2 and Atp6v1d and Atp6v1h and Atp6v1f and Atp6v1c2 and Atp6v1a) or (Atp6v1a and Atp6v1h and Atp6v1e2 and Atp6v1d and Atp6v1f and Atp6v1g3 and Atp6v1c1 and Atp6v1b2) or (Atp6v1c1 and Atp6v1h and Atp6v1g2 and Atp6v1d and Atp6v1f and Atp6v1b1 and Atp6v1e1 and Atp6v1a) or (Atp6v1g1 and Atp6v1b1 and Atp6v1f and Atp6v1d and Atp6v1h and Atp6v1c2 and Atp6v1a and Atp6v1e2) or (Atp6v1b2 and Atp6v1e1 and Atp6v1f and Atp6v1d and Atp6v1g2 and Atp6v1h and Atp6v1a and Atp6v1c1) or (Atp6v1e2 and Atp6v1b1 and Atp6v1g2 and Atp6v1d and Atp6v1h and Atp6v1f and Atp6v1a and Atp6v1c1) or (Atp6v1b2 and Atp6v1a and Atp6v1g2 and Atp6v1d and Atp6v1f and Atp6v1e1 and Atp6v1h and Atp6v1c1) or (Atp6v1c1 and Atp6v1h and Atp6v1g3 and Atp6v1d and Atp6v1f and Atp6v1a and Atp6v1e2 and Atp6v1b2) or (Atp6v1e2 and Atp6v1a and Atp6v1f and Atp6v1d and Atp6v1g2 and Atp6v1c2 and Atp6v1h and Atp6v1b2) or (Atp6v1h and Atp6v1b1 and Atp6v1g3 and Atp6v1d and Atp6v1f and Atp6v1c1 and Atp6v1a and Atp6v1e2) or (Atp6v1a and Atp6v1h and Atp6v1f and Atp6v1d and Atp6v1g2 and Atp6v1c2 and Atp6v1e1 and Atp6v1b2) or (Atp6v1e2 and Atp6v1c2 and Atp6v1h and Atp6v1d and Atp6v1f and Atp6v1g3 and Atp6v1b1 and Atp6v1a) or (Atp6v1c1 and Atp6v1h and Atp6v1e1 and Atp6v1d and Atp6v1f and Atp6v1a and Atp6v1g1 and Atp6v1b2) or (Atp6v1c1 and Atp6v1e2 and Atp6v1g2 and Atp6v1d and Atp6v1f and Atp6v1b1 and Atp6v1h and Atp6v1a) or (Atp6v1e2 and Atp6v1a and Atp6v1f and Atp6v1d and Atp6v1h and Atp6v1c1 and Atp6v1g1 and Atp6v1b2) or (Atp6v1c1 and Atp6v1a and Atp6v1f and Atp6v1d and Atp6v1h and Atp6v1g3 and Atp6v1e2 and Atp6v1b2) or (Atp6v1a and Atp6v1e1 and Atp6v1g3 and Atp6v1d and Atp6v1f and Atp6v1h and Atp6v1c1 and Atp6v1b2) or (Atp6v1a and Atp6v1g2 and Atp6v1f and Atp6v1d and Atp6v1h and Atp6v1b1 and Atp6v1e2 and Atp6v1c1) or (Atp6v1h and Atp6v1e1 and Atp6v1g2 and Atp6v1d and Atp6v1f and Atp6v1b1 and Atp6v1a and Atp6v1c1) or (Atp6v1h and Atp6v1e1 and Atp6v1g3 and Atp6v1d and Atp6v1f and Atp6v1b1 and Atp6v1a and Atp6v1c1) or (Atp6v1g1 and Atp6v1a and Atp6v1e1 and Atp6v1d and Atp6v1f and Atp6v1b1 and Atp6v1h and Atp6v1c1) or (Atp6v1h and Atp6v1c1 and Atp6v1g3 and Atp6v1d and Atp6v1f and Atp6v1e1 and Atp6v1a and Atp6v1b2) or (Atp6v1a and Atp6v1e2 and Atp6v1g3 and Atp6v1d and Atp6v1f and Atp6v1c2 and Atp6v1h and Atp6v1b2) or (Atp6v1e1 and Atp6v1g3 and Atp6v1c2 and Atp6v1d and Atp6v1f and Atp6v1b1 and Atp6v1h and Atp6v1a) or (Atp6v1c1 and Atp6v1a and Atp6v1g2 and Atp6v1d and Atp6v1h and Atp6v1f and Atp6v1e2 and Atp6v1b2) or (Atp6v1a and Atp6v1c1 and Atp6v1f and Atp6v1d and Atp6v1h and Atp6v1e1 and Atp6v1g2 and Atp6v1b2) or (Atp6v1e2 and Atp6v1h and Atp6v1c1 and Atp6v1d and Atp6v1f and Atp6v1a and Atp6v1g1 and Atp6v1b2) or (Atp6v1e2 and Atp6v1h and Atp6v1c2 and Atp6v1d and Atp6v1f and Atp6v1a and Atp6v1g1 and Atp6v1b2) or (Atp6v1a and Atp6v1e1 and Atp6v1b1 and Atp6v1d and Atp6v1f and Atp6v1g3 and Atp6v1c1 and Atp6v1h) or (Atp6v1g1 and Atp6v1b1 and Atp6v1f and Atp6v1d and Atp6v1h and Atp6v1c1 and Atp6v1a and Atp6v1e2) or (Atp6v1g3 and Atp6v1h and Atp6v1c1 and Atp6v1d and Atp6v1f and Atp6v1a and Atp6v1e2 and Atp6v1b2) or (Atp6v1a and Atp6v1e1 and Atp6v1f and Atp6v1d and Atp6v1g2 and Atp6v1h and Atp6v1c1 and Atp6v1b2) or (Atp6v1h and Atp6v1e1 and Atp6v1b1 and Atp6v1d and Atp6v1f and Atp6v1g3 and Atp6v1a and Atp6v1c1) or (Atp6v1c1 and Atp6v1e2 and Atp6v1b1 and Atp6v1d and Atp6v1f and Atp6v1g1 and Atp6v1h and Atp6v1a) or (Atp6v1g3 and Atp6v1a and Atp6v1f and Atp6v1d and Atp6v1h and Atp6v1c1 and Atp6v1e2 and Atp6v1b2) or (Atp6v1b2 and Atp6v1a and Atp6v1f and Atp6v1d and Atp6v1g2 and Atp6v1e1 and Atp6v1h and Atp6v1c1) or (Atp6v1c1 and Atp6v1h and Atp6v1g3 and Atp6v1d and Atp6v1f and Atp6v1b1 and Atp6v1e1 and Atp6v1a) or (Atp6v1e1 and Atp6v1g1 and Atp6v1c2 and Atp6v1d and Atp6v1f and Atp6v1b1 and Atp6v1h and Atp6v1a) or (Atp6v1e2 and Atp6v1c1 and Atp6v1g2 and Atp6v1d and Atp6v1h and Atp6v1f and Atp6v1a and Atp6v1b2) or (Atp6v1a and Atp6v1g3 and Atp6v1c2 and Atp6v1d and Atp6v1f and Atp6v1e2 and Atp6v1h and Atp6v1b2) or (Atp6v1a and Atp6v1c1 and Atp6v1f and Atp6v1d and Atp6v1h and Atp6v1g3 and Atp6v1b1 and Atp6v1e2) or (Atp6v1e2 and Atp6v1b1 and Atp6v1f and Atp6v1d and Atp6v1h and Atp6v1g3 and Atp6v1a and Atp6v1c1) or (Atp6v1a and Atp6v1c1 and Atp6v1f and Atp6v1d and Atp6v1g2 and Atp6v1h and Atp6v1b1 and Atp6v1e2) or (Atp6v1a and Atp6v1h and Atp6v1g2 and Atp6v1d and Atp6v1f and Atp6v1e2 and Atp6v1c1 and Atp6v1b2) or (Atp6v1a and Atp6v1c2 and Atp6v1f and Atp6v1d and Atp6v1h and Atp6v1e1 and Atp6v1b1 and Atp6v1g1) or (Atp6v1c1 and Atp6v1e1 and Atp6v1g2 and Atp6v1d and Atp6v1h and Atp6v1f and Atp6v1a and Atp6v1b2) or (Atp6v1a and Atp6v1h and Atp6v1g2 and Atp6v1d and Atp6v1f and Atp6v1b1 and Atp6v1e1 and Atp6v1c1) or (Atp6v1b1 and Atp6v1e1 and Atp6v1f and Atp6v1d and Atp6v1h and Atp6v1g3 and Atp6v1c2 and Atp6v1a) or (Atp6v1h and Atp6v1b1 and Atp6v1g3 and Atp6v1d and Atp6v1f and Atp6v1c2 and Atp6v1e2 and Atp6v1a) or (Atp6v1h and Atp6v1e1 and Atp6v1f and Atp6v1d and Atp6v1g2 and Atp6v1c2 and Atp6v1a and Atp6v1b2) or (Atp6v1b2 and Atp6v1h and Atp6v1g3 and Atp6v1d and Atp6v1f and Atp6v1e2 and Atp6v1a and Atp6v1c1) or (Atp6v1h and Atp6v1b1 and Atp6v1g3 and Atp6v1d and Atp6v1f and Atp6v1c2 and Atp6v1a and Atp6v1e2) or (Atp6v1b1 and Atp6v1e1 and Atp6v1f and Atp6v1d and Atp6v1h and Atp6v1g3 and Atp6v1c1 and Atp6v1a) or (Atp6v1a and Atp6v1c2 and Atp6v1g2 and Atp6v1d and Atp6v1h and Atp6v1f and Atp6v1b1 and Atp6v1e2) or (Atp6v1b1 and Atp6v1e1 and Atp6v1h and Atp6v1d and Atp6v1f and Atp6v1g3 and Atp6v1a and Atp6v1c1) or (Atp6v1b2 and Atp6v1h and Atp6v1g2 and Atp6v1d and Atp6v1f and Atp6v1e2 and Atp6v1a and Atp6v1c1) or (Atp6v1c1 and Atp6v1h and Atp6v1b1 and Atp6v1d and Atp6v1f and Atp6v1g3 and Atp6v1e1 and Atp6v1a) or (Atp6v1g3 and Atp6v1h and Atp6v1b1 and Atp6v1d and Atp6v1f and Atp6v1a and Atp6v1e2 and Atp6v1c1) or (Atp6v1a and Atp6v1e1 and Atp6v1g2 and Atp6v1d and Atp6v1h and Atp6v1f and Atp6v1c2 and Atp6v1b2) or (Atp6v1e2 and Atp6v1h and Atp6v1b1 and Atp6v1d and Atp6v1f and Atp6v1a and Atp6v1g1 and Atp6v1c1) or (Atp6v1a and Atp6v1e2 and Atp6v1f and Atp6v1d and Atp6v1g2 and Atp6v1b1 and Atp6v1h and Atp6v1c1) or (Atp6v1g3 and Atp6v1a and Atp6v1f and Atp6v1d and Atp6v1h and Atp6v1b1 and Atp6v1e2 and Atp6v1c1) or (Atp6v1e2 and Atp6v1a and Atp6v1f and Atp6v1d and Atp6v1h and Atp6v1b1 and Atp6v1g1 and Atp6v1c1) or (Atp6v1a and Atp6v1h and Atp6v1b1 and Atp6v1d and Atp6v1f and Atp6v1g1 and Atp6v1e1 and Atp6v1c1) or (Atp6v1e2 and Atp6v1a and Atp6v1g3 and Atp6v1d and Atp6v1f and Atp6v1c2 and Atp6v1h and Atp6v1b2) or (Atp6v1h and Atp6v1b1 and Atp6v1g2 and Atp6v1d and Atp6v1f and Atp6v1c2 and Atp6v1a and Atp6v1e2) or (Atp6v1c1 and Atp6v1g1 and Atp6v1f and Atp6v1d and Atp6v1h and Atp6v1a and Atp6v1e2 and Atp6v1b2) or (Atp6v1a and Atp6v1g2 and Atp6v1f and Atp6v1d and Atp6v1h and Atp6v1c1 and Atp6v1b1 and Atp6v1e2) or (Atp6v1h and Atp6v1b1 and Atp6v1f and Atp6v1d and Atp6v1g2 and Atp6v1c1 and Atp6v1a and Atp6v1e2) or (Atp6v1h and Atp6v1b1 and Atp6v1c1 and Atp6v1d and Atp6v1f and Atp6v1g2 and Atp6v1a and Atp6v1e2) or (Atp6v1c1 and Atp6v1e2 and Atp6v1f and Atp6v1d and Atp6v1h and Atp6v1a and Atp6v1g3 and Atp6v1b2) or (Atp6v1a and Atp6v1e1 and Atp6v1f and Atp6v1d and Atp6v1g2 and Atp6v1b1 and Atp6v1c1 and Atp6v1h) or (Atp6v1h and Atp6v1g1 and Atp6v1c2 and Atp6v1d and Atp6v1f and Atp6v1b1 and Atp6v1e2 and Atp6v1a) or (Atp6v1e2 and Atp6v1c2 and Atp6v1g2 and Atp6v1d and Atp6v1h and Atp6v1f and Atp6v1a and Atp6v1b2) or (Atp6v1g3 and Atp6v1e2 and Atp6v1h and Atp6v1d and Atp6v1f and Atp6v1a and Atp6v1b2 and Atp6v1c1) or (Atp6v1a and Atp6v1e2 and Atp6v1b1 and Atp6v1d and Atp6v1f and Atp6v1g1 and Atp6v1h and Atp6v1c1) or (Atp6v1b2 and Atp6v1h and Atp6v1g1 and Atp6v1d and Atp6v1f and Atp6v1e2 and Atp6v1a and Atp6v1c1) or (Atp6v1b1 and Atp6v1e1 and Atp6v1g2 and Atp6v1d and Atp6v1h and Atp6v1f and Atp6v1c1 and Atp6v1a) or (Atp6v1a and Atp6v1e1 and Atp6v1g3 and Atp6v1d and Atp6v1f and Atp6v1b1 and Atp6v1c1 and Atp6v1h) or (Atp6v1b1 and Atp6v1g2 and Atp6v1f and Atp6v1d and Atp6v1h and Atp6v1e1 and Atp6v1c2 and Atp6v1a) or (Atp6v1h and Atp6v1b1 and Atp6v1f and Atp6v1d and Atp6v1g2 and Atp6v1c2 and Atp6v1a and Atp6v1e2) or (Atp6v1e2 and Atp6v1c2 and Atp6v1f and Atp6v1d and Atp6v1h and Atp6v1g3 and Atp6v1a and Atp6v1b2) or (Atp6v1b2 and Atp6v1h and Atp6v1f and Atp6v1d and Atp6v1g2 and Atp6v1e2 and Atp6v1a and Atp6v1c1) or (Atp6v1g1 and Atp6v1c2 and Atp6v1f and Atp6v1d and Atp6v1h and Atp6v1e1 and Atp6v1a and Atp6v1b2) or (Atp6v1c1 and Atp6v1h and Atp6v1b1 and Atp6v1d and Atp6v1f and Atp6v1g1 and Atp6v1e1 and Atp6v1a) or (Atp6v1e2 and Atp6v1a and Atp6v1c1 and Atp6v1d and Atp6v1f and Atp6v1b1 and Atp6v1h and Atp6v1g3) or (Atp6v1b2 and Atp6v1e1 and Atp6v1g2 and Atp6v1d and Atp6v1f and Atp6v1h and Atp6v1a and Atp6v1c1) or (Atp6v1c1 and Atp6v1a and Atp6v1f and Atp6v1d and Atp6v1h and Atp6v1e1 and Atp6v1g3 and Atp6v1b2)).
- Choline phosphate C5H13NO4P [cytosol] <-> Choline phosphate C5H13NO4P [lysosome]. Choline phosphate intracellular transport, no gene assigned.
- CoA [cytosol] <-> CoA [lysosome]. CoA transport in lysosome via diffusion, no gene assigned.
- Cspg a e [extracellular space] -> Cspg a e [lysosome]. CSPG Atly, no gene assigned.
- Cspg b e [extracellular space] -> Cspg b e [lysosome]. CSPG Btly, no gene assigned.
- Cspg c e [extracellular space] -> Cspg c e [lysosome]. CSPG Ctly, no gene assigned.
- Cspg d e [extracellular space] -> Cspg d e [lysosome]. CSPG Dtly, no gene assigned.
- Cspg e e [extracellular space] -> Cspg e e [lysosome]. CSPG Etly, no gene assigned.
- Cytidine [lysosome] <-> Cytidine [cytosol]. Cytidine facilated transport from lysosome, encoded by Slc29a3.
- D-Alanine [lysosome] + H+ [lysosome] <-> D-Alanine [cytosol] + H+ [cytosol]. D-alanine transport via proton symport (lysosome), encoded by Slc36a1.
- 7,8-Dihydrofolate [cytosol] <-> 7,8-Dihydrofolate [lysosome]. Dihydrofolate reversible lysosomal transport, no gene assigned.
- Digalside hs c [cytosol] <-> Digalside hs c [lysosome]. Digalside hs intracellular transport, no gene assigned.
- Dephospho-CoA [lysosome] <-> Dephospho-CoA [cytosol]. Dephospho-CoA transport from lysosome via diffusion, no gene assigned.
- Formaldehyde [lysosome] <-> Formaldehyde [cytosol]. Formaldehyde transport via diffusion (lysosomall), no gene assigned.
- L-Fucose [lysosome] -> L-Fucose [cytosol]. L-fucose efflux from lysosome, no gene assigned.
- Galgluside hs c [cytosol] <-> Galgluside hs c [lysosome]. Galgluside hs intracellular transport, no gene assigned.
- Galside hs c [cytosol] <-> Galside hs c [lysosome]. Galactocerebroside intracellular transport, no gene assigned.
- D-Galactose [lysosome] -> D-Galactose [cytosol]. Galactose efflux from lysosome, no gene assigned.
- Gbside hs c [cytosol] <-> Gbside hs c [lysosome]. Globoside intracellular transport, no gene assigned.
- D-Glucuronate [cytosol] + H+ [cytosol] <-> D-Glucuronate [lysosome] + H+ [lysosome]. Glucuronate transport into lysososme, encoded by Slc17a5.
- D-Glucose [lysosome] -> D-Glucose [cytosol]. Glucose efflux from lysosome, no gene assigned.
- L-Glutamate [lysosome] -> L-Glutamate [cytosol]. Glutamate transport, lysosomal, no gene assigned.
- Glycine [lysosome] + H+ [lysosome] <-> Glycine [cytosol] + H+ [cytosol]. Glycine reversible transport via proton symport (lysosome), encoded by Slc36a1.
- Guanosine [lysosome] <-> Guanosine [cytosol]. Guanosine facilated transport from lysosome, encoded by Slc29a3.
- Hydrogen peroxide [cytosol] <-> Hydrogen peroxide [lysosome]. Hydrogen peroxide lysosomal transport via diffusion, no gene assigned.
- H2O [cytosol] <-> H2O [lysosome]. H2O transport, lysosomal, no gene assigned.
- Ha e [extracellular space] -> Ha e [lysosome]. Hyaluronan transport, extracellular to lysosome (EC 3.2.1.35), no gene assigned.
- Hspg e [extracellular space] -> Hspg e [lysosome]. Heparan sulfate transport, extracellular to lysosome, no gene assigned.
- Hypoxanthine [lysosome] <-> Hypoxanthine [cytosol]. Hypoxanthine facilated transport from lysosome, encoded by Slc29a3.
- H+ [cytosol] + Idour c [cytosol] <-> H+ [lysosome] + Idour c [lysosome]. Iduronate transport into lysososme, encoded by Slc17a5.
- Inosine [lysosome] <-> Inosine [cytosol]. Inosine facilated transport from lysosome, encoded by Slc29a3.
- Ksii core2 e [extracellular space] -> Ksii core2 e [lysosome]. KSII CORE2tly, no gene assigned.
- Ksii core4 e [extracellular space] -> Ksii core4 e [lysosome]. KSII CORE4tly, no gene assigned.
- Ksi e [extracellular space] -> Ksi e [lysosome]. Keratan sulfate I transport, extracellular to lysosome, no gene assigned.
- Lactose [cytosol] -> Lactose [lysosome]. Lactose transport from cytosol to lysosome (via autophagocytosis), no gene assigned.
- D-Mannose [lysosome] -> D-Mannose [cytosol]. Mannose efflux from lysosome, no gene assigned.
- Methanol [cytosol] <-> Methanol [lysosome]. Methanol transporter, lysosome, no gene assigned.
- N2m2nmasn e [extracellular space] -> N2m2nmasn e [lysosome]. N2m2nmasn transport, extracellular to lysosome, no gene assigned.
- H+ [lysosome] + Pro D c [lysosome] <-> H+ [cytosol] + Pro D c [cytosol]. D-proline reversible transport via proton symport (lysosome), encoded by Slc36a1.
- H+ [lysosome] + L-Proline [lysosome] <-> H+ [cytosol] + L-Proline [cytosol]. L-proline reversible transport via proton symport (lysosome), encoded by Slc36a1.
- Rtotal c [cytosol] <-> Rtotal c [lysosome]. Fatty acid intracellular transport, no gene assigned.
- S2l2fn2m2masn e [extracellular space] -> S2l2fn2m2masn e [lysosome]. S2l2fn2m2masn transport, extracellular to lysosome, no gene assigned.
- S2l2n2m2masn e [extracellular space] -> S2l2n2m2masn e [lysosome]. S2l2n2m2masn transport, extracellular to lysosome, no gene assigned.
- Sgalside hs c [cytosol] <-> Sgalside hs c [lysosome]. Sgalside hs intracellular transport, no gene assigned.
- Sulfate [lysosome] <-> Sulfate [cytosol]. Sulfate transport (lysosome), no gene assigned.
- Sphings c [cytosol] <-> Sphings c [lysosome]. Sphingosine intracellular transport, no gene assigned.
- Sphmyln hs c [cytosol] <-> Sphmyln hs c [lysosome]. Sphingomyelin intracellular transport, no gene assigned.
- 5,6,7,8-Tetrahydrofolate [cytosol] <-> 5,6,7,8-Tetrahydrofolate [lysosome]. 5,6,7,8-Tetrahydrofolate transport, diffusion, lysosomal, no gene assigned.
- Thymidine [lysosome] <-> Thymidine [cytosol]. Thymidine facilated transport from lysosome, encoded by Slc29a3.
- UDP-N-acetyl-D-galactosamine [cytosol] <-> UDP-N-acetyl-D-galactosamine [lysosome]. Udpacgal intracellular transport, no gene assigned.
- UDP [cytosol] <-> UDP [lysosome]. Udp intracellular transport, no gene assigned.
- Uridine [lysosome] <-> Uridine [cytosol]. Uridine facilated transport from lysosome, encoded by Slc29a3.
- D-Xylose [lysosome] -> D-Xylose [cytosol]. Xylose efflux from lysosome, no gene assigned.